One subsystem of KBase model GCF_000827125.1, a genome-scale metabolic model of Geoalkalibacter subterraneus: 3 reactions and 3 genes.
The model file names no subsystems; reactions are grouped by the subsystem or pathway that their identifiers have in BiGG, VMH, KEGG or MetaCyc, so a group may be only a fragment of its pathway.

- NADP + (S)-3-Hydroxybutyryl-CoA ⇌ NADPH + H+ + Acetoacetyl-CoA in the cytosol. (S)-3-Hydroxybutanoyl-CoA:NADP+ oxidoreductase (EC 1.1.1.157), encoded by GSUB_RS09585. KEGG R01976.
- H2O + 3-oxoadipate-enol-lactone → H+ + 3-Oxoadipate in the cytosol. 4-Carboxymethylbut-3-en-4-olide enol-lactonohydrolase (EC 3.1.1.24), encoded by GSUB_RS03315. KEGG R02991.
- 2-Hydroxymuconate → 4-Oxalocrotonate in the cytosol. 4-oxalocrotonate tautomerase (EC 5.3.2.-, 5.3.2.6), encoded by GSUB_RS14525. KEGG R03966.

Genes: GSUB_RS09585, GSUB_RS03315, GSUB_RS14525

Subsystem: Benzoate degradation